Cardiolipin Biosynthesis CL(18:1(9Z)/18:4(6Z,9Z,12Z,15Z)/22:5(7Z,10Z,13Z,16Z,19Z)/22:5(4Z,7Z,10Z,13Z,16Z)) (PW298190)

Organism: Mus musculus
Category: Metabolic
Propagated by homology from PW216817

Summary
Cardiolipin (CL) is an important component of the inner mitochondrial membrane where it constitutes about 20% of the total lipid composition. It is essential for the optimal function of numerous enzymes that are involved in mitochondrial energy metabolism (Wikipedia). Cardiolipin biosynthesis occurs mainly in the mitochondria, but there also exists an alternative synthesis route for CDP-diacylglycerol that takes place in the endoplasmic reticulum. This second route may supplement this pathway. All membrane-localized enzymes are coloured dark green in the image. First, dihydroxyacetone phosphate (or glycerone phosphate) from glycolysis is used by the cytosolic enzyme glycerol-3-phosphate dehydrogenase [NAD(+)] to synthesize sn-glycerol 3-phosphate. Second, the mitochondrial outer membrane enzyme glycerol-3-phosphate acyltransferase esterifies an acyl-group to the sn-1 position of sn-glycerol 3-phosphate to form 1-acyl-sn-glycerol 3-phosphate (lysophosphatidic acid or LPA). Third, the enzyme 1-acyl-sn-glycerol-3-phosphate acyltransferase converts LPA into phosphatidic acid (PA or 1,2-diacyl-sn-glycerol 3-phosphate) by esterifying an acyl-group to the sn-2 position of the glycerol backbone. PA is then transferred to the inner mitochondrial membrane to continue cardiolipin synthesis. Fourth, magnesium-dependent phosphatidate cytidylyltransferase catalyzes the conversion of PA into CDP-diacylglycerol. Fifth, CDP-diacylglycerol--glycerol-3-phosphate 3-phosphatidyltransferase synthesizes phosphatidylglycerophosphate (PGP). Sixth, phosphatidylglycerophosphatase and protein-tyrosine phosphatase dephosphorylates PGP to form phosphatidylglycerol (PG). Last, cardiolipin synthase catalyzes the synthesis of cardiolipin by transferring a phosphatidyl group from a second CDP-diacylglycerol to PG. It requires a divalent metal cation cofactor.

Reactions among these elements
1. Dihydroxyacetone phosphate + NADH => Glycerol 3-phosphate + NAD; catalyst: Glycerol-3-phosphate dehydrogenase [NAD(+)], cytoplasmic (Gpd1)
2. Oleoyl-CoA + Glycerol 3-phosphate => Coenzyme A + LysoPA(18:1(9Z)/0:0); catalyst: Glycerol-3-phosphate acyltransferase (Gpam), glycerol-3-phosphate acyltransferase
3. LysoPA(18:1(9Z)/0:0) + Stearidonoyl-CoA => Coenzyme A + PA(18:1(9Z)/18:4(6Z,9Z,12Z,15Z)); catalyst: 1-Acyl-sn-glycerol-3-phosphate acyltransferase epsilon

Proteins
Glycerol-3-phosphate dehydrogenase [NAD(+)], cytoplasmic (Gpd1, P13707); Glycerol-3-phosphate dehydrogenase [NAD(+)], cytoplasmic (Gpd1, Q5DTS5); 1-Acyl-sn-glycerol-3-phosphate acyltransferase epsilon (Agpat5, Q9D1E8); 1-acyl-sn-glycerol-3-phosphate acyltransferase epsilon (Agpat5, Q8CGN6); Phosphatidate cytidylyltransferase 2 (Cds2, Q99L43); Phosphatidate cytidylyltransferase 2 (Cds2, Q6NSU1); CDP-diacylglycerol--glycerol-3-phosphate 3-phosphatidyltransferase, mitochondrial (Pgs1, Q8BHF7); CDP-diacylglycerol--glycerol-3-phosphate 3-phosphatidyltransferase, mitochondrial (Pgs1, Q8R4R7); Phosphatidylglycerophosphatase and protein-tyrosine phosphatase 1 (Ptpmt1, Q66GT5); Phosphatidylglycerophosphatase and protein-tyrosine phosphatase 1 (Ptpmt1, Q9D622); Glycerol-3-phosphate acyltransferase; Cardiolipin synthase

Genes in the diagram
Gpam, Crls1

Metabolites
CDP-DG(22:5(7Z,10Z,13Z,16Z,19Z)/22:5(4Z,7Z,10Z,13Z,16Z)); Coenzyme A; Cytidine monophosphate; Cytidine triphosphate; Dihydroxyacetone phosphate; Glycerol 3-phosphate; Hydrogen Ion; LysoPA(18:1(9Z)/0:0); NAD; NADH; Oleoyl-CoA; PA(18:1(9Z)/18:4(6Z,9Z,12Z,15Z)); PG(16:0/16:0); Phosphate; Pyrophosphate; Stearidonoyl-CoA; Water